Organism: Homo sapiens
Category: Metabolite Pathway / Metabolic

Description:
A triglyceride (TG, triacylglycerol, TAG, or triacylglyceride) is an ester derived from glycerol and three fatty acids. Triglycerides are the main constituents of body fat in humans and other animals, as well as vegetable fat. They are also present in the blood to enable the bidirectional transference of adipose fat and blood glucose from the liver, and are a major component of human skin oils. (Wikipedia) De novo biosynthesis of triglycerides is also known as the phosphatidic acid pathway, and it is mainly associated with the liver and adipose tissue. All membrane-localized enzymes are coloured dark green in the image. First, dihydroxyacetone phosphate (or glycerone phosphate) from glycolysis is used by the cytosolic enzyme glycerol-3-phosphate dehydrogenase [NAD(+)] to synthesize sn-glycerol 3-phosphate. Second, the mitochondrial outer membrane enzyme glycerol-3-phosphate acyltransferase esterifies an acyl-group to the sn-1 position of sn-glycerol 3-phosphate to form 1-acyl-sn-glycerol 3-phosphate (lysophosphatidic acid or LPA). The next three steps are localized to the endoplasmic reticulum membrane. The enzyme 1-acyl-sn-glycerol-3-phosphate acyltransferase converts LPA into phosphatidic acid (1,2-diacyl-sn-glycerol 3-phosphate) by esterifying an acyl-group to the sn-2 position of the glycerol backbone. Next, magnesium-dependent phosphatidate phosphatase catalyzes the conversion of phosphatidic acid into diacylglycerol. Last, the enzyme diacylglycerol O-acyltransferase synthesizes triacylglycerol from diacylglycerol and a fatty acyl-CoA.

Proteins:
Glycerol-3-phosphate acyltransferase 1, mitochondrial (GPAM, Q9HCL2); Glycerol-3-phosphate dehydrogenase [NAD(+)], cytoplasmic (GPD1, P21695); 1-acyl-sn-glycerol-3-phosphate acyltransferase alpha (AGPAT1, Q99943); Diacylglycerol O-acyltransferase 1 (DGAT1, O75907); Phosphatidate phosphatase LPIN1 (LPIN1, Q14693)

Metabolites:
Adrenoyl-CoA; Coenzyme A; DG(14:0/22:4(7Z,10Z,13Z,16Z)/0:0); Dihydroxyacetone phosphate; Glycerol 3-phosphate; Hydrogen Ion; LPA(14:0/0:0); NAD; NADH; PA(14:0/22:4(7Z,10Z,13Z,16Z)); Palmityl-CoA; Phosphate; TG(14:0/22:4(7Z,10Z,13Z,16Z)/16:0); Tetradecanoyl-CoA; Water

Steps:
1. NADH + Dihydroxyacetone phosphate + Hydrogen Ion => NAD + Glycerol 3-phosphate; enzyme: Glycerol-3-phosphate dehydrogenase [NAD(+)], cytoplasmic (GPD1)
2. Tetradecanoyl-CoA + Glycerol 3-phosphate => Coenzyme A + LPA(14:0/0:0); enzyme: Glycerol-3-phosphate acyltransferase 1, mitochondrial (GPAM)
3. LPA(14:0/0:0) + Adrenoyl-CoA => Coenzyme A + PA(14:0/22:4(7Z,10Z,13Z,16Z)); enzyme: 1-acyl-sn-glycerol-3-phosphate acyltransferase alpha (AGPAT1)
4. Water + PA(14:0/22:4(7Z,10Z,13Z,16Z)) => DG(14:0/22:4(7Z,10Z,13Z,16Z)/0:0) + Phosphate; enzyme: Phosphatidate phosphatase LPIN1 (LPIN1)
5. Palmityl-CoA + DG(14:0/22:4(7Z,10Z,13Z,16Z)/0:0) => Coenzyme A + TG(14:0/22:4(7Z,10Z,13Z,16Z)/16:0); enzyme: Diacylglycerol O-acyltransferase 1 (DGAT1)

Linked pathways:
Glycolysis via Dihydroxyacetone phosphate

References:
PMID 18238778, PMID 21873652, PMID 16214399, PMID 8944226, PMID 24549054, PMID 7772607, PMID 14702039, PMID 17974005

Pathway: De Novo Triacylglycerol Biosynthesis TG(14:0/22:4(7Z,10Z,13Z,16Z)/16:0) (SMP0016709, PW017584)